# Fatty acid metabolism - Phocaeicola dorei HS1_L_1_B_010
KEGG pathway bdo01212
Organism: Phocaeicola dorei HS1_L_1_B_010 (Prokaryotes > Bacteria > Bacteroidota > Phocaeicola)
The steps and any description are KEGG's general ones. This genome's genes are matched to them by orthology.
Class: Pathway map

Fatty acid biosynthesis, elongation (module M00083, complete in this genome)
1) Acetyl-[acyl-carrier protein] + Malonyl-[acyl-carrier protein] => Acetoacetyl-[acp]. Acetyl-[acyl-carrier protein] + Malonyl-[acyl-carrier protein] <=> Acetoacetyl-[acp] + CO2 + Acyl-carrier protein (R04355, EC 2.3.1.179, 2.3.1.41). Catalysed by 3-oxoacyl-[acyl-carrier-protein] synthase I: EL88_24205, EL88_24235, EL88_24245; 3-oxoacyl-[acyl-carrier-protein] synthase II: EL88_24400.
2) Acetoacetyl-[acp] => (3R)-3-Hydroxybutanoyl-[acyl-carrier protein]. (3R)-3-Hydroxybutanoyl-[acyl-carrier protein] + NADP+ <=> Acetoacetyl-[acp] + NADPH + H+ (R04533, EC 1.1.1.100). Catalysed by 3-oxoacyl-[acyl-carrier protein] reductase: EL88_21375, EL88_24200.
3) (3R)-3-Hydroxybutanoyl-[acyl-carrier protein] => But-2-enoyl-[acyl-carrier protein]. (3R)-3-Hydroxybutanoyl-[acyl-carrier protein] <=> But-2-enoyl-[acyl-carrier protein] + H2O (R04428, EC 4.2.1.59). Catalysed by 3-hydroxyacyl-[acyl-carrier-protein] dehydratase: EL88_24275; UDP-3-O-[3-hydroxymyristoyl] N-acetylglucosamine deacetylase / 3-hydroxyacyl-[acyl-carrier-protein] dehydratase: EL88_16325.
4) But-2-enoyl-[acyl-carrier protein] => Butyryl-[acp]. Butyryl-[acp] + NAD+ <=> But-2-enoyl-[acyl-carrier protein] + NADH + H+ (R04429, EC 1.3.1.9). Catalysed by enoyl-[acyl-carrier protein] reductase I: EL88_17345; enoyl-[acyl-carrier protein] reductase II: EL88_07330. Alternatively: Butyryl-[acp] + NADP+ <=> But-2-enoyl-[acyl-carrier protein] + NADPH + H+ (R04430, EC 1.3.1.10). Catalysed by enoyl-[acyl-carrier protein] reductase I: EL88_17345.
5) Butyryl-[acp] + Malonyl-[acyl-carrier protein] => 3-Oxohexanoyl-[acp]. Butyryl-[acp] + Malonyl-[acyl-carrier protein] <=> 3-Oxohexanoyl-[acp] + CO2 + Acyl-carrier protein (R04952, EC 2.3.1.179, 2.3.1.41). Catalysed by 3-oxoacyl-[acyl-carrier-protein] synthase I: EL88_24205, EL88_24235, EL88_24245; 3-oxoacyl-[acyl-carrier-protein] synthase II: EL88_24400.
6) 3-Oxohexanoyl-[acp] => (3R)-3-Hydroxyhexanoyl-[acyl-carrier protein]. (3R)-3-Hydroxyhexanoyl-[acyl-carrier protein] + NADP+ <=> 3-Oxohexanoyl-[acp] + NADPH + H+ (R04953, EC 1.1.1.100). Catalysed by 3-oxoacyl-[acyl-carrier protein] reductase: EL88_21375, EL88_24200.
7) (3R)-3-Hydroxyhexanoyl-[acyl-carrier protein] => trans-Hex-2-enoyl-[acp]. (3R)-3-Hydroxyhexanoyl-[acyl-carrier protein] <=> trans-Hex-2-enoyl-[acp] + H2O (R04954, EC 4.2.1.59). Catalysed by 3-hydroxyacyl-[acyl-carrier-protein] dehydratase: EL88_24275; UDP-3-O-[3-hydroxymyristoyl] N-acetylglucosamine deacetylase / 3-hydroxyacyl-[acyl-carrier-protein] dehydratase: EL88_16325.
8) trans-Hex-2-enoyl-[acp] => Hexanoyl-[acp]. Hexanoyl-[acp] + NAD+ <=> trans-Hex-2-enoyl-[acp] + NADH + H+ (R04955, EC 1.3.1.9). Catalysed by enoyl-[acyl-carrier protein] reductase I: EL88_17345; enoyl-[acyl-carrier protein] reductase II: EL88_07330. Alternatively: Hexanoyl-[acp] + NADP+ <=> trans-Hex-2-enoyl-[acp] + NADPH + H+ (R04956, EC 1.3.1.10). Catalysed by enoyl-[acyl-carrier protein] reductase I: EL88_17345.
9) Hexanoyl-[acp] + Malonyl-[acyl-carrier protein] => 3-Oxooctanoyl-[acp]. Hexanoyl-[acp] + Malonyl-[acyl-carrier protein] <=> 3-Oxooctanoyl-[acp] + CO2 + Acyl-carrier protein (R04957, EC 2.3.1.179, 2.3.1.41). Catalysed by 3-oxoacyl-[acyl-carrier-protein] synthase I: EL88_24205, EL88_24235, EL88_24245; 3-oxoacyl-[acyl-carrier-protein] synthase II: EL88_24400.
10) 3-Oxooctanoyl-[acp] => (3R)-3-Hydroxyoctanoyl-[acyl-carrier protein]. (3R)-3-Hydroxyoctanoyl-[acyl-carrier protein] + NADP+ <=> 3-Oxooctanoyl-[acp] + NADPH + H+ (R04536, EC 1.1.1.100). Catalysed by 3-oxoacyl-[acyl-carrier protein] reductase: EL88_21375, EL88_24200.
11) (3R)-3-Hydroxyoctanoyl-[acyl-carrier protein] => trans-Oct-2-enoyl-[acp]. (3R)-3-Hydroxyoctanoyl-[acyl-carrier protein] <=> trans-Oct-2-enoyl-[acp] + H2O (R04537, EC 4.2.1.59). Catalysed by 3-hydroxyacyl-[acyl-carrier-protein] dehydratase: EL88_24275; UDP-3-O-[3-hydroxymyristoyl] N-acetylglucosamine deacetylase / 3-hydroxyacyl-[acyl-carrier-protein] dehydratase: EL88_16325.
12) trans-Oct-2-enoyl-[acp] => Octanoyl-[acp]. Octanoyl-[acp] + NAD+ <=> trans-Oct-2-enoyl-[acp] + NADH + H+ (R04958, EC 1.3.1.9). Catalysed by enoyl-[acyl-carrier protein] reductase I: EL88_17345; enoyl-[acyl-carrier protein] reductase II: EL88_07330. Alternatively: Octanoyl-[acp] + NADP+ <=> trans-Oct-2-enoyl-[acp] + NADPH + H+ (R04959, EC 1.3.1.10). Catalysed by enoyl-[acyl-carrier protein] reductase I: EL88_17345.
13) Octanoyl-[acp] + Malonyl-[acyl-carrier protein] => 3-Oxodecanoyl-[acp]. Octanoyl-[acp] + Malonyl-[acyl-carrier protein] <=> 3-Oxodecanoyl-[acp] + CO2 + Acyl-carrier protein (R04960, EC 2.3.1.179, 2.3.1.41). Catalysed by 3-oxoacyl-[acyl-carrier-protein] synthase I: EL88_24205, EL88_24235, EL88_24245; 3-oxoacyl-[acyl-carrier-protein] synthase II: EL88_24400.
14) 3-Oxodecanoyl-[acp] => (3R)-3-Hydroxydecanoyl-[acyl-carrier protein]. (3R)-3-Hydroxydecanoyl-[acyl-carrier protein] + NADP+ <=> 3-Oxodecanoyl-[acp] + NADPH (R04534, EC 1.1.1.100). Catalysed by 3-oxoacyl-[acyl-carrier protein] reductase: EL88_21375, EL88_24200.
15) (3R)-3-Hydroxydecanoyl-[acyl-carrier protein] => trans-Dec-2-enoyl-[acp]. (3R)-3-Hydroxydecanoyl-[acyl-carrier protein] <=> trans-Dec-2-enoyl-[acp] + H2O (R04535, EC 4.2.1.59). Catalysed by 3-hydroxyacyl-[acyl-carrier-protein] dehydratase: EL88_24275; UDP-3-O-[3-hydroxymyristoyl] N-acetylglucosamine deacetylase / 3-hydroxyacyl-[acyl-carrier-protein] dehydratase: EL88_16325.
16) trans-Dec-2-enoyl-[acp] => Decanoyl-[acp]. Decanoyl-[acp] + NAD+ <=> trans-Dec-2-enoyl-[acp] + NADH + H+ (R04961, EC 1.3.1.9). Catalysed by enoyl-[acyl-carrier protein] reductase I: EL88_17345; enoyl-[acyl-carrier protein] reductase II: EL88_07330. Alternatively: Decanoyl-[acp] + NADP+ <=> trans-Dec-2-enoyl-[acp] + NADPH + H+ (R04962, EC 1.3.1.10). Catalysed by enoyl-[acyl-carrier protein] reductase I: EL88_17345.
17) Decanoyl-[acp] + Malonyl-[acyl-carrier protein] => 3-Oxododecanoyl-[acp]. Decanoyl-[acp] + Malonyl-[acyl-carrier protein] <=> 3-Oxododecanoyl-[acp] + CO2 + Acyl-carrier protein (R04963, EC 2.3.1.179, 2.3.1.41). Catalysed by 3-oxoacyl-[acyl-carrier-protein] synthase I: EL88_24205, EL88_24235, EL88_24245; 3-oxoacyl-[acyl-carrier-protein] synthase II: EL88_24400.
18) 3-Oxododecanoyl-[acp] => (3R)-3-Hydroxydodecanoyl-[acyl-carrier protein]. (3R)-3-Hydroxydodecanoyl-[acyl-carrier protein] + NADP+ <=> 3-Oxododecanoyl-[acp] + NADPH + H+ (R04964, EC 1.1.1.100). Catalysed by 3-oxoacyl-[acyl-carrier protein] reductase: EL88_21375, EL88_24200.
19) (3R)-3-Hydroxydodecanoyl-[acyl-carrier protein] => trans-Dodec-2-enoyl-[acp]. (3R)-3-Hydroxydodecanoyl-[acyl-carrier protein] <=> trans-Dodec-2-enoyl-[acp] + H2O (R04965, EC 4.2.1.59). Catalysed by 3-hydroxyacyl-[acyl-carrier-protein] dehydratase: EL88_24275; UDP-3-O-[3-hydroxymyristoyl] N-acetylglucosamine deacetylase / 3-hydroxyacyl-[acyl-carrier-protein] dehydratase: EL88_16325.
20) trans-Dodec-2-enoyl-[acp] => Dodecanoyl-[acyl-carrier protein]. Dodecanoyl-[acyl-carrier protein] + NAD+ <=> trans-Dodec-2-enoyl-[acp] + NADH + H+ (R04724, EC 1.3.1.9). Catalysed by enoyl-[acyl-carrier protein] reductase I: EL88_17345; enoyl-[acyl-carrier protein] reductase II: EL88_07330. Alternatively: Dodecanoyl-[acyl-carrier protein] + NADP+ <=> trans-Dodec-2-enoyl-[acp] + NADPH + H+ (R04725, EC 1.3.1.10). Catalysed by enoyl-[acyl-carrier protein] reductase I: EL88_17345.
21) Dodecanoyl-[acyl-carrier protein] + Malonyl-[acyl-carrier protein] => 3-Oxotetradecanoyl-[acp]. Dodecanoyl-[acyl-carrier protein] + Malonyl-[acyl-carrier protein] <=> 3-Oxotetradecanoyl-[acp] + CO2 + Acyl-carrier protein (R04726, EC 2.3.1.179, 2.3.1.41). Catalysed by 3-oxoacyl-[acyl-carrier-protein] synthase I: EL88_24205, EL88_24235, EL88_24245; 3-oxoacyl-[acyl-carrier-protein] synthase II: EL88_24400.
22) 3-Oxotetradecanoyl-[acp] => (3R)-3-Hydroxytetradecanoyl-[acyl-carrier protein]. (3R)-3-Hydroxytetradecanoyl-[acyl-carrier protein] + NADP+ <=> 3-Oxotetradecanoyl-[acp] + NADPH + H+ (R04566, EC 1.1.1.100). Catalysed by 3-oxoacyl-[acyl-carrier protein] reductase: EL88_21375, EL88_24200.
23) (3R)-3-Hydroxytetradecanoyl-[acyl-carrier protein] => trans-Tetradec-2-enoyl-[acp]. (3R)-3-Hydroxytetradecanoyl-[acyl-carrier protein] <=> trans-Tetradec-2-enoyl-[acp] + H2O (R04568, EC 4.2.1.59). Catalysed by 3-hydroxyacyl-[acyl-carrier-protein] dehydratase: EL88_24275; UDP-3-O-[3-hydroxymyristoyl] N-acetylglucosamine deacetylase / 3-hydroxyacyl-[acyl-carrier-protein] dehydratase: EL88_16325.
24) trans-Tetradec-2-enoyl-[acp] => Tetradecanoyl-[acp]. Tetradecanoyl-[acp] + NAD+ <=> trans-Tetradec-2-enoyl-[acp] + NADH + H+ (R04966, EC 1.3.1.9). Catalysed by enoyl-[acyl-carrier protein] reductase I: EL88_17345; enoyl-[acyl-carrier protein] reductase II: EL88_07330. Alternatively: Tetradecanoyl-[acp] + NADP+ <=> trans-Tetradec-2-enoyl-[acp] + NADPH + H+ (R04967, EC 1.3.1.10). Catalysed by enoyl-[acyl-carrier protein] reductase I: EL88_17345.
25) Tetradecanoyl-[acp] + Malonyl-[acyl-carrier protein] => 3-Oxohexadecanoyl-[acp]. Tetradecanoyl-[acp] + Malonyl-[acyl-carrier protein] <=> 3-Oxohexadecanoyl-[acp] + CO2 + Acyl-carrier protein (R04968, EC 2.3.1.179, 2.3.1.41). Catalysed by 3-oxoacyl-[acyl-carrier-protein] synthase I: EL88_24205, EL88_24235, EL88_24245; 3-oxoacyl-[acyl-carrier-protein] synthase II: EL88_24400.
26) 3-Oxohexadecanoyl-[acp] => (3R)-3-Hydroxypalmitoyl-[acyl-carrier protein]. (3R)-3-Hydroxypalmitoyl-[acyl-carrier protein] + NADP+ <=> 3-Oxohexadecanoyl-[acp] + NADPH + H+ (R04543, EC 1.1.1.100). Catalysed by 3-oxoacyl-[acyl-carrier protein] reductase: EL88_21375, EL88_24200.
27) (3R)-3-Hydroxypalmitoyl-[acyl-carrier protein] => trans-Hexadec-2-enoyl-[acp]. (3R)-3-Hydroxypalmitoyl-[acyl-carrier protein] <=> trans-Hexadec-2-enoyl-[acp] + H2O (R04544, EC 4.2.1.59). Catalysed by 3-hydroxyacyl-[acyl-carrier-protein] dehydratase: EL88_24275; UDP-3-O-[3-hydroxymyristoyl] N-acetylglucosamine deacetylase / 3-hydroxyacyl-[acyl-carrier-protein] dehydratase: EL88_16325.
28) trans-Hexadec-2-enoyl-[acp] => Hexadecanoyl-[acp]. Hexadecanoyl-[acp] + NAD+ <=> trans-Hexadec-2-enoyl-[acp] + NADH + H+ (R04969, EC 1.3.1.9). Catalysed by enoyl-[acyl-carrier protein] reductase I: EL88_17345; enoyl-[acyl-carrier protein] reductase II: EL88_07330. Alternatively: Hexadecanoyl-[acp] + NADP+ <=> trans-Hexadec-2-enoyl-[acp] + NADPH + H+ (R04970, EC 1.3.1.10). Catalysed by enoyl-[acyl-carrier protein] reductase I: EL88_17345.

Fatty acid biosynthesis, initiation (module M00082, partly present)
1) Acetyl-CoA => Malonyl-CoA. ATP + Acetyl-CoA + HCO3- <=> ADP + Orthophosphate + Malonyl-CoA (R00742, EC 6.4.1.2). Catalysed by acetyl-CoA carboxylase, biotin carboxylase subunit: EL88_02160, EL88_08955.
2) Malonyl-CoA => Malonyl-[acyl-carrier protein]. Malonyl-CoA + Acyl-carrier protein <=> CoA + Malonyl-[acyl-carrier protein] (R01626, EC 2.3.1.39). Catalysed by [acyl-carrier-protein] S-malonyltransferase: EL88_14870.
3) From the substrate of step 1: Acetyl-CoA => Acetyl-[acyl-carrier protein]. Reaction R01624. No gene is listed for this step.
4) Acetyl-[acyl-carrier protein] + Malonyl-[acyl-carrier protein] => Acetoacetyl-[acp]. Reaction R04355 (EL88_24205, EL88_24235, EL88_24245, EL88_24400), as in step 1 of module M00083.
- Alternative to steps 3-4: Acetyl-CoA + Malonyl-[acyl-carrier protein] => Acetoacetyl-[acp]. Acetyl-CoA + Malonyl-[acyl-carrier protein] <=> Acetoacetyl-[acp] + CoA + CO2 (R10707, EC 2.3.1.180). Catalysed by 3-oxoacyl-[acyl-carrier-protein] synthase III: EL88_09365, EL88_21620.

Further reactions
- Hexadecanoic acid => Palmitoyl-CoA. ATP + Hexadecanoic acid + CoA <=> AMP + Palmitoyl-CoA + Diphosphate (R01280, EC 6.2.1.3). Catalysed by long-chain-fatty-acid---CoA ligase: EL88_02265, EL88_08190, EL88_12985, EL88_15870.
- Hexadecanoyl-[acp] => 3-Oxostearoyl-[acp]. Hexadecanoyl-[acp] + Malonyl-[acyl-carrier protein] <=> 3-Oxostearoyl-[acp] + Acyl-carrier protein + CO2 (R07762, EC 2.3.1.179, 2.3.1.41). Catalysed by 3-oxoacyl-[acyl-carrier-protein] synthase I: EL88_24205, EL88_24235, EL88_24245; 3-oxoacyl-[acyl-carrier-protein] synthase II: EL88_24400.
- 3-Oxostearoyl-[acp] => (3R)-3-Hydroxyoctadecanoyl-[acyl-carrier protein]. 3-Oxostearoyl-[acp] + NADPH + H+ <=> (3R)-3-Hydroxyoctadecanoyl-[acyl-carrier protein] + NADP+ (R07763, EC 1.1.1.100). Catalysed by 3-oxoacyl-[acyl-carrier protein] reductase: EL88_21375, EL88_24200.
- (3R)-3-Hydroxyoctadecanoyl-[acyl-carrier protein] => (2E)-Octadecenoyl-[acp]. (3R)-3-Hydroxyoctadecanoyl-[acyl-carrier protein] <=> (2E)-Octadecenoyl-[acp] + H2O (R07764, EC 2.3.1.-, 4.2.1.-). Catalysed by 3-hydroxyacyl-[acyl-carrier-protein] dehydratase: EL88_24275.
- (2E)-Octadecenoyl-[acp] => Octadecanoyl-[acyl-carrier protein]. (2E)-Octadecenoyl-[acp] + NADH + H+ <=> Octadecanoyl-[acyl-carrier protein] + NAD+ (R07765, EC 1.3.1.9). Catalysed by enoyl-[acyl-carrier protein] reductase I: EL88_17345; enoyl-[acyl-carrier protein] reductase II: EL88_07330.

Modules complete in this genome
- beta-Oxidation, acyl-CoA synthesis (M00086)
- Fatty acid biosynthesis, elongation (M00083)
